Model Exported from COBRA Toolbox (hongzhonglu/yeast_GEM_multi_omics_analysis): Glycolysis / gluconeogenesis
Organism: Saccharomyces cerevisiae S288C
23 reactions and 38 genes.

1. aldehyde dehydrogenase (acetylaldehyde, NAD)
   acetaldehyde + H2O + NAD → acetate + 2 H+ + NADH  (cytoplasm)
   Genes: ALD4

2. D-fructose 1-phosphate D-glyceraldehyde-3-phosphate-lyase
   D-fructose 1-phosphate ⇌ D-glyceraldehyde + dihydroxyacetone phosphate  (cytoplasm)
   Genes: FBA1

3. fructose-bisphosphate aldolase
   D-fructose 1,6-bisphosphate ⇌ dihydroxyacetone phosphate + glyceraldehyde 3-phosphate  (cytoplasm)
   Genes: FBA1

4. sedoheptulose 1,7-bisphosphate D-glyceraldehyde-3-phosphate-lyase
   sedoheptulose 1,7-bisphosphate ⇌ D-erythrose 4-phosphate + dihydroxyacetone phosphate  (cytoplasm)
   Genes: FBA1

5. triose-phosphate isomerase
   dihydroxyacetone phosphate ⇌ glyceraldehyde 3-phosphate  (cytoplasm)
   Genes: TPI1

6. glyceraldehyde-3-phosphate dehydrogenase
   glyceraldehyde 3-phosphate + NAD + phosphate ⇌ 1,3-bisphospho-D-glycerate + H+ + NADH  (cytoplasm)
   Genes: TDH3 or TDH1 or TDH2

7. diphosphoglyceromutase
   1,3-bisphospho-D-glycerate ⇌ 2,3-bisphospho-D-glyceric acid + H+  (cytoplasm)
   Genes: GPM1

8. phosphoglycerate kinase
   1,3-bisphospho-D-glycerate + ADP ⇌ 3-phosphonato-D-glycerate(3-) + ATP  (cytoplasm)
   Genes: PGK1

9. phosphoglycerate mutase
   3-phosphonato-D-glycerate(3-) ⇌ 2-phospho-D-glyceric acid  (cytoplasm)
   Genes: YOR283W or GPM1

10. enolase
   2-phospho-D-glyceric acid ⇌ H2O + phosphoenolpyruvate  (cytoplasm)
   Genes: ERR2 or ENO1 or ENO2 or ERR3 or ERR1

11. pyruvate kinase
   ADP + H+ + phosphoenolpyruvate → ATP + pyruvate  (cytoplasm)
   Genes: CDC19 or PYK2

12. pyruvate decarboxylase
   H+ + pyruvate → acetaldehyde + CO2  (cytoplasm)
   Genes: PDC6 or PDC1 or PDC5

13. aldehyde dehydrogenase (acetaldehyde, NADP)
   acetaldehyde + H2O + NADP(+) → acetate + 2 H+ + NADPH  (cytoplasm)
   Genes: ALD6

14. pyruvate decarboxylase (acetoin-forming)
   acetaldehyde + H+ + pyruvate → (R)-acetoin + CO2  (cytoplasm)
   Genes: PDC6 or PDC1 or PDC5

15. alcohol dehydrogenase, (acetaldehyde to ethanol)
   acetaldehyde + H+ + NADH → ethanol + NAD  (cytoplasm)
   Genes: ADH5 or ADH1

16. acetaldehyde dehydrogenase
   acetaldehyde + H2O + NAD → acetate + 2 H+ + NADH  (cytoplasm)
   Genes: HFD1 or ALD2 or ALD5 or ALD4
   Note: MetaNetX ID curated (PR #220) | KEGG ID curated (PR #220) | model.S(601,851) curated (PR #222)

17. hexokinase (D-fructose:ATP)
   ATP + D-fructose → ADP + D-fructose 6-phosphate + H+  (cytoplasm)
   Genes: NGK1 or HXK1 or HXK2

18. glucose-6-phosphate isomerase
   D-glucose 6-phosphate ⇌ D-fructose 6-phosphate  (cytoplasm)
   Genes: PGI1
   Note: alternative MetaNetX ID MNXR130328 (PR #220)

19. phosphofructokinase
   ATP + D-fructose 6-phosphate → ADP + D-fructose 1,6-bisphosphate + H+  (cytoplasm)
   Genes: PFK1 and PFK2

20. hexokinase (D-glucose:ATP)
   ATP + D-glucose → ADP + D-glucose 6-phosphate + H+  (cytoplasm)
   Genes: NGK1 or GLK1 or HXK1 or HXK2 or EMI2

21. hexokinase (D-mannose:ATP)
   ATP + D-mannose → ADP + D-mannose 6-phosphate + H+  (cytoplasm)
   Genes: NGK1 or HXK1 or HXK2

22. phosphofructokinase (s7p)
   ATP + sedoheptulose 7-phosphate → ADP + H+ + sedoheptulose 1,7-bisphosphate  (cytoplasm)
   Genes: PFK1 and PFK2

23. pyruvate dehydrogenase
   CoA + NAD + pyruvate → acetyl-CoA + CO2 + NADH  (cytoplasm)
   Genes: PDB1 and PDA1 and LPD1 and PDX1 and LAT1